One subsystem of AGORA 1.03 Bacillus subtilis str. 168, a genome-scale metabolic model of Bacillus subtilis str. 168: 169 reactions and 29 genes.

reaction | equation | compartment | EC | gene rule | PMID
14-methyl-hexa-decanoyl-ACP[acyl-carrier-protein] transferase | 14-methyl-hexa-decanoyl-ACP + CoA ⇌ acyl carrier protein + fa12coa,Anteiso-C17:0 CoA Anteisoheptadecanoyl-CoA | cytosol | - | g.423.peg.354 or g.423.peg.924 or g.423.peg.136 or g.423.peg.3 | -
2-methylbutanoyl-CoA[acyl-carrier-protein] transferase | 2-methylbutanoyl-CoA(4-) + acyl carrier protein ⇌ 2-methylbutanoyl-ACP,2-methylbutyryl-ACP + CoA | cytosol | - | g.423.peg.924 or g.423.peg.3 or g.423.peg.136 or g.423.peg.354 | -
12-methyl-tetra-decanoyl-ACP[acyl-carrier-protein] transferase | 12-methyl-tetra-decanoyl-ACP + CoA ⇌ acyl carrier protein + fa4coa,Anteiso-C15:0 CoA Anteisopentadecanoyl-CoA | cytosol | - | g.423.peg.354 or g.423.peg.924 or g.423.peg.3 or g.423.peg.136 | -
2-methylpropionyl-CoA[acyl-carrier-protein] transferase | acyl carrier protein + isobutyryl-CoA(4-) ⇌ 2-methylpropionyl-ACP,isobutyryl-ACP + CoA | cytosol | - | g.423.peg.354 or g.423.peg.924 or g.423.peg.136 or g.423.peg.3 | -
14-methyl-pentadecanoyl-ACP[acyl-carrier-protein] transferase | 14-methyl-pentadecanoyl-ACP + CoA ⇌ acyl carrier protein + fa6coa,Iso-C16:0 CoA Isohexadecanoyl-CoA | cytosol | - | g.423.peg.136 or g.423.peg.3 or g.423.peg.924 or g.423.peg.354 | -
15-methyl-hexa-decanoyl-ACP[acyl-carrier-protein] transferase | 15-methyl-hexa-decanoyl-ACP + CoA ⇌ acyl carrier protein + fa11coa, Iso-C17:0 CoA Isoheptadecanoyl-CoA | cytosol | - | g.423.peg.354 or g.423.peg.924 or g.423.peg.136 or g.423.peg.3 | -
13-methyl-tetra-decanoyl-ACP[acyl-carrier-protein] transferase | 13-methyl-tetra-decanoyl-ACP + CoA ⇌ acyl carrier protein + fa3coa,Iso-C15:0 CoA Isopentadecanoyl-CoA | cytosol | - | g.423.peg.354 or g.423.peg.136 or g.423.peg.3 or g.423.peg.924 | -
12-methyl-tridecanoyl-ACP[acyl-carrier-protein] transferase | 12-methyl-tridecanoyl-ACP + CoA ⇌ acyl carrier protein + fa1coa,Iso-C14:0 CoA Isotetradecanoyl-CoA | cytosol | - | g.423.peg.354 or g.423.peg.924 or g.423.peg.136 or g.423.peg.3 | -
3-methylbutanoyl-CoA[acyl-carrier-protein] transferase | acyl carrier protein + Isovaleryl-CoA ⇌ 3-methylbutanoyl-ACP,isovaleryl-ACP + CoA | cytosol | - | g.423.peg.354 or g.423.peg.924 or g.423.peg.136 or g.423.peg.3 | -
hexadecanoyl-ACP[acyl-carrier-protein] transferase | CoA + Palmitoyl-ACP (n-C16:0ACP) ⇌ acyl carrier protein + Palmitoyl-CoA (n-C16:0CoA) | cytosol | - | g.423.peg.136 or g.423.peg.3 or g.423.peg.924 or g.423.peg.354 | -
stearyl-ACP[acyl-carrier-protein] transferase | CoA + Octadecanoyl-ACP (n-C18:0ACP) ⇌ acyl carrier protein + Stearoyl-CoA (n-C18:0CoA) | cytosol | - | g.423.peg.354 or g.423.peg.924 or g.423.peg.136 or g.423.peg.3 | -
tetradecanoyl-ACP[acyl-carrier-protein] transferase | CoA + Myristoyl-ACP (n-C14:0ACP) ⇌ acyl carrier protein + Tetradecanoyl-CoA (n-C14:0CoA) | cytosol | - | g.423.peg.354 or g.423.peg.924 or g.423.peg.3 or g.423.peg.136 | -
myristoyl-1-acylglycerol-3-phosphate O-acyltransferase | 1-tetradecanoyl-sn-glycerol 3-phosphate + Tetradecanoyl-CoA (n-C14:0CoA) → CoA + 1,2-ditetradecanoyl-sn-glycerol 3-phosphate | cytosol | - | g.423.peg.4104 | -
CDP-diacylglycerol synthetase (n-C14:0) | CTP + H+ + 1,2-ditetradecanoyl-sn-glycerol 3-phosphate → CDP-1,2-ditetradecanoylglycerol + Diphosphate | cytosol | 2.7.7.41 | g.423.peg.829 | -
Phosphatidylglycerol synthase (n-C14:0) | CDP-1,2-ditetradecanoylglycerol + Glycerol 3-phosphate → CMP + H+ + Phosphatidylglycerophosphate (ditetradecanoyl, n-C14:0) | cytosol | - | g.423.peg.512 | -
Phosphatidylserine syntase (n-C14:0) | CDP-1,2-ditetradecanoylglycerol + L-serine → CMP + H+ + phosphatidylserine (ditetradecanoyl, n-C14:0) | cytosol | - | g.423.peg.1631 | -
Phosphatidylserine decarboxylase (n-C14:0) | H+ + phosphatidylserine (ditetradecanoyl, n-C14:0) → CO2 + phosphatidylethanolamine (ditetradecanoyl, n-C14:0) | cytosol | - | g.423.peg.1846 | -
stearoyl-1-acylglycerol-3-phosphate O-acyltransferase | 1-octadecanoyl-sn-glycerol 3-phosphate + Stearoyl-CoA (n-C18:0CoA) → CoA + 1,2-dioctadecanoyl-sn-glycerol 3-phosphate | cytosol | - | g.423.peg.4104 | -
CDP-diacylglycerol synthetase (n-C18:0) | CTP + H+ + 1,2-dioctadecanoyl-sn-glycerol 3-phosphate → CDP-1,2-dioctadecanoylglycerol + Diphosphate | cytosol | 2.7.7.41 | g.423.peg.829 | -
Phosphatidylglycerol synthase (n-C18:0) | CDP-1,2-dioctadecanoylglycerol + Glycerol 3-phosphate → CMP + H+ + Phosphatidylglycerophosphate (dioctadecanoyl, n-C18:0) | cytosol | 2.7.8.5 | g.423.peg.512 | -
phosphatidylglycerol phosphate phosphatase (n-C18:0) | H2O + Phosphatidylglycerophosphate (dioctadecanoyl, n-C18:0) → Phosphatidylglycerol (dioctadecanoyl, n-C18:0) + phosphate | cytosol | 3.1.3.27 | unknown gene | -
stearoyl-cardiolipin synthase | 2 Phosphatidylglycerol (dioctadecanoyl, n-C18:0) ⇌ cardiolipin (tetraoctadecanoyl, n-C18:0) + Glycerol | cytosol | - | g.423.peg.3671 or g.423.peg.3272 or g.423.peg.3526 | -
myristoyl-cardiolipin synthase | 2 Phosphatidylglycerol (ditetradecanoyl, n-C14:0) ⇌ cardiolipin (tetratetradecanoyl, n-C14:0) + Glycerol | cytosol | - | g.423.peg.3272 or g.423.peg.3526 or g.423.peg.3671 | -
palmitoyl-cardiolipin synthase | 2 Phosphatidylglycerol (dihexadecanoyl, n-C16:0) ⇌ cardiolipin (tetrahexadecanoyl, n-C16:0) + Glycerol | cytosol | - | g.423.peg.3671 or g.423.peg.3526 or g.423.peg.3272 | -
anteisopentadecanoyl-cardiolipin synthase | 2 Phosphatidylglycerol (12-methyl-tetradecanoyl, anteiso-C15) ⇌ cardiolipin (12-methyl-tetradecanoyl, anteiso-C15) + Glycerol | cytosol | - | g.423.peg.3671 or g.423.peg.3526 or g.423.peg.3272 | -
anteisoheptadecanoyl-cardiolipin synthase | 2 Phosphatidylglycerol (14-methyl-hexadecanoyl, anteiso-C17) ⇌ cardiolipin (14-methyl-hexadecanoyl, anteiso-C17) + Glycerol | cytosol | - | g.423.peg.3272 or g.423.peg.3526 or g.423.peg.3671 | -
isotetradecanoyl-cardiolipin synthase | 2 Phosphatidylglycerol (12-methyltridecanoyl, iso-C14) ⇌ cardiolipin (12-methyl-tridecanoyl, iso-C14) + Glycerol | cytosol | - | g.423.peg.3671 or g.423.peg.3526 or g.423.peg.3272 | -
isopentadecanoyl-cardiolipin synthase | 2 Phosphatidylglycerol (13-methyltetradecanoyl, iso-C15) ⇌ cardiolipin (13-methyl-tetradecanoyl, iso-C15) + Glycerol | cytosol | - | g.423.peg.3272 or g.423.peg.3526 or g.423.peg.3671 | -
isohexadecanoyl-cardiolipin synthase | 2 Phosphatidylglycerol (14-methylpentadecanoyl, iso-C16) ⇌ cardiolipin (14-methyl-pentadecanoyl, iso-C16) + Glycerol | cytosol | - | g.423.peg.3671 or g.423.peg.3272 or g.423.peg.3526 | -
isoheptadecanoyl-cardiolipin synthase | 2 Phosphatidylglycerol (15-methyl-hexadecanoyl, iso-C17) ⇌ cardiolipin (15-methyl-hexadecanoyl, iso-C17) + Glycerol | cytosol | - | g.423.peg.3526 or g.423.peg.3272 or g.423.peg.3671 | -
Glycerol Kinase | ATP + Glycerol → ADP + Glycerol 3-phosphate + H+ | cytosol | 2.7.1.30 | g.423.peg.4170 | -
glycerol-3-phosphate acyltransferase (C12:0) | Dodecanoyl-ACP (n-C12:0ACP) + Glycerol 3-phosphate → 1-acyl-sn-glycerol 3-phosphate(2-) + acyl carrier protein | cytosol | 2.3.1.15 | g.423.peg.156 and g.423.peg.1970 | -
1-tetradecanoyl-sn-glycerol 3-phosphate O-acyltransferase (n-C12:0) | 1-acyl-sn-glycerol 3-phosphate(2-) + Dodecanoyl-ACP (n-C12:0ACP) → acyl carrier protein + 1,2-didodecanoyl-sn-glycerol 3-phosphate | cytosol | 2.3.1.51 | g.423.peg.4104 | -
CDP-diacylglycerol synthetase (n-C12:0) | CTP + H+ + 1,2-didodecanoyl-sn-glycerol 3-phosphate → CDP-1,2-didodecanoylglycerol + Diphosphate | cytosol | 2.7.7.41 | g.423.peg.829 | -
Phosphatidylglycerol synthase (n-C12:0) | CDP-1,2-didodecanoylglycerol + Glycerol 3-phosphate → CMP + H+ + Phosphatidylglycerophosphate (didodecanoyl, n-C12:0) | cytosol | 2.7.8.5 | g.423.peg.512 | -
Phosphatidylserine syntase (n-C12:0) | CDP-1,2-didodecanoylglycerol + L-serine → CMP + H+ + phosphatidylserine (didodecanoyl, n-C12:0) | cytosol | 2.7.8.8 | g.423.peg.1631 | -
Phosphatidylserine decarboxylase (n-C12:0) | H+ + phosphatidylserine (didodecanoyl, n-C12:0) → CO2 + phosphatidylethanolamine (didodecanoyl, n-C12:0) | cytosol | 4.1.1.65 | g.423.peg.1846 | -
Lysophospholipase L1 (2-acylglycerophosphotidate, n-C12:0) | 1-acyl-sn-glycerol 3-phosphate(2-) + H2O → laurate + Glycerol 3-phosphate + H+ | cytosol | - | g.423.peg.2787 | -
glycerol-3-phosphate acyltransferase (C14:0) | Glycerol 3-phosphate + Myristoyl-ACP (n-C14:0ACP) → 1-tetradecanoyl-sn-glycerol 3-phosphate + acyl carrier protein | cytosol | 2.3.1.15 | g.423.peg.1970 and g.423.peg.156 | -
1-tetradecanoyl-sn-glycerol 3-phosphate O-acyltransferase (n-C14:0) | 1-tetradecanoyl-sn-glycerol 3-phosphate + Myristoyl-ACP (n-C14:0ACP) → acyl carrier protein + 1,2-ditetradecanoyl-sn-glycerol 3-phosphate | cytosol | 2.3.1.51 | g.423.peg.4104 | -
Lysophospholipase L1 (2-acylglycerophosphotidate, n-C14:0) | 1-tetradecanoyl-sn-glycerol 3-phosphate + H2O → Glycerol 3-phosphate + H+ + tetradecanoate (n-C14:0) | cytosol | - | g.423.peg.2787 | -
glycerol-3-phosphate acyltransferase (C14:1) | Glycerol 3-phosphate + cis-tetradec-7-enoyl-[acyl-carrier protein] (n-C14:1) → 1-tetradec-7-enoyl-sn-glycerol 3-phosphate + acyl carrier protein | cytosol | 2.3.1.15 | g.423.peg.1970 and g.423.peg.156 | -
1-tetradec-7-enoyl-sn-glycerol 3-phosphate O-acyltransferase (n-C14:1) | 1-tetradec-7-enoyl-sn-glycerol 3-phosphate + cis-tetradec-7-enoyl-[acyl-carrier protein] (n-C14:1) → acyl carrier protein + 1,2-ditetradec-7-enoyl-sn-glycerol 3-phosphate | cytosol | 2.3.1.51 | g.423.peg.4104 | -
CDP-diacylglycerol synthetase (n-C14:1) | CTP + H+ + 1,2-ditetradec-7-enoyl-sn-glycerol 3-phosphate → CDP-1,2-ditetradec-7-enoylglycerol + Diphosphate | cytosol | 2.7.7.41 | g.423.peg.829 | -
Phosphatidylglycerol synthase (n-C14:1) | CDP-1,2-ditetradec-7-enoylglycerol + Glycerol 3-phosphate → CMP + H+ + Phosphatidylglycerophosphate (ditetradec-7-enoyl, n-C14:1) | cytosol | - | g.423.peg.512 | -
Phosphatidylserine syntase (n-C14:1) | CDP-1,2-ditetradec-7-enoylglycerol + L-serine → CMP + H+ + phosphatidylserine (ditetradec-7-enoyl, n-C14:1) | cytosol | - | g.423.peg.1631 | -
Phosphatidylserine decarboxylase (n-C14:1) | H+ + phosphatidylserine (ditetradec-7-enoyl, n-C14:1) → CO2 + phosphatidylethanolamine (ditetradec-7-enoyl, n-C14:1) | cytosol | - | g.423.peg.1846 | -
Lysophospholipase L1 (2-acylglycerophosphotidate, n-C14:1) | 1-tetradec-7-enoyl-sn-glycerol 3-phosphate + H2O → Glycerol 3-phosphate + H+ + tetradecenoate (n-C14:1) | cytosol | - | g.423.peg.2787 | -
glycerol-3-phosphate acyltransferase (C16:0) | Glycerol 3-phosphate + Palmitoyl-ACP (n-C16:0ACP) → 1-hexadecanoyl-sn-glycerol 3-phosphate + acyl carrier protein | cytosol | 2.3.1.15 | g.423.peg.1970 and g.423.peg.156 | -
palmitoyl-1-acylglycerol-3-phosphate O-acyltransferase | 1-hexadecanoyl-sn-glycerol 3-phosphate + Palmitoyl-CoA (n-C16:0CoA) → CoA + 1,2-dihexadecanoyl-sn-glycerol 3-phosphate | cytosol | - | g.423.peg.4104 | -
CDP-diacylglycerol synthetase (n-C16:0) | CTP + H+ + 1,2-dihexadecanoyl-sn-glycerol 3-phosphate → CDP-1,2-dihexadecanoylglycerol + Diphosphate | cytosol | 2.7.7.41 | g.423.peg.829 | -
Phosphatidylglycerol synthase (n-C16:0) | CDP-1,2-dihexadecanoylglycerol + Glycerol 3-phosphate → CMP + H+ + Phosphatidylglycerophosphate (dihexadecanoyl, n-C16:0) | cytosol | 2.7.8.5 | g.423.peg.512 | -
Phosphatidylserine syntase (n-C16:0) | CDP-1,2-dihexadecanoylglycerol + L-serine → CMP + H+ + phosphatidylserine (dihexadecanoyl, n-C16:0) | cytosol | 2.7.8.8 | g.423.peg.1631 | -
Phosphatidylserine decarboxylase (n-C16:0) | H+ + phosphatidylserine (dihexadecanoyl, n-C16:0) → CO2 + phosphatidylethanolamine (dihexadecanoyl, n-C16:0) | cytosol | 4.1.1.65 | g.423.peg.1846 | -
1-hexadecanoyl-sn-glycerol 3-phosphate O-acyltransferase (n-C16:0) | 1-hexadecanoyl-sn-glycerol 3-phosphate + Palmitoyl-ACP (n-C16:0ACP) → acyl carrier protein + 1,2-dihexadecanoyl-sn-glycerol 3-phosphate | cytosol | 2.3.1.51 | g.423.peg.4104 | -
Lysophospholipase L1 (2-acylglycerophosphotidate, n-C16:0) | 1-hexadecanoyl-sn-glycerol 3-phosphate + H2O → Glycerol 3-phosphate + H+ + Hexadecanoate (n-C16:0) | cytosol | - | g.423.peg.2787 | -
glycerol-3-phosphate acyltransferase (C16:1) | Glycerol 3-phosphate + cis-hexadec-9-enoyl-[acyl-carrier protein] (n-C16:1) → 1-hexadec-9-enoyl-sn-glycerol 3-phosphate + acyl carrier protein | cytosol | 2.3.1.15 | g.423.peg.156 and g.423.peg.1970 | -
1-hexadec-7-enoyl-sn-glycerol 3-phosphate O-acyltransferase (n-C16:1) | 1-hexadec-9-enoyl-sn-glycerol 3-phosphate + cis-hexadec-9-enoyl-[acyl-carrier protein] (n-C16:1) → acyl carrier protein + 1,2-dihexadec-9-enoyl-sn-glycerol 3-phosphate | cytosol | 2.3.1.51 | g.423.peg.4104 | -
CDP-diacylglycerol synthetase (n-C16:1) | CTP + H+ + 1,2-dihexadec-9-enoyl-sn-glycerol 3-phosphate → CDP-1,2-dihexadec-9-enoylglycerol + Diphosphate | cytosol | 2.7.7.41 | g.423.peg.829 | -
Phosphatidylglycerol synthase (n-C16:1) | CDP-1,2-dihexadec-9-enoylglycerol + Glycerol 3-phosphate → CMP + H+ + Phosphatidylglycerophosphate (dihexadec-9-enoyl, n-C16:1) | cytosol | 2.7.8.5 | g.423.peg.512 | -
Phosphatidylserine syntase (n-C16:1) | CDP-1,2-dihexadec-9-enoylglycerol + L-serine → CMP + H+ + phosphatidylserine (dihexadec-9-enoyl, n-C16:1) | cytosol | 2.7.8.8 | g.423.peg.1631 | -
Phosphatidylserine decarboxylase (n-C16:1) | H+ + phosphatidylserine (dihexadec-9-enoyl, n-C16:1) → CO2 + phosphatidylethanolamine (dihexadec-9enoyl, n-C16:1) | cytosol | 4.1.1.65 | g.423.peg.1846 | -
Lysophospholipase L1 (2-acylglycerophosphotidate, n-C16:1) | 1-hexadec-9-enoyl-sn-glycerol 3-phosphate + H2O → Glycerol 3-phosphate + H+ + Hexadecenoate (n-C16:1) | cytosol | - | g.423.peg.2787 | -
glycerol-3-phosphate acyltransferase (C18:0) | Glycerol 3-phosphate + Octadecanoyl-ACP (n-C18:0ACP) → 1-octadecanoyl-sn-glycerol 3-phosphate + acyl carrier protein | cytosol | 2.3.1.15 | g.423.peg.1970 and g.423.peg.156 | -
1-octadecanoyl-sn-glycerol 3-phosphate O-acyltransferase (n-C18:0) | 1-octadecanoyl-sn-glycerol 3-phosphate + Octadecanoyl-ACP (n-C18:0ACP) → acyl carrier protein + 1,2-dioctadecanoyl-sn-glycerol 3-phosphate | cytosol | 2.3.1.51 | g.423.peg.4104 | -
Phosphatidate phosphatase (n-C18:0) | H2O + 1,2-dioctadecanoyl-sn-glycerol 3-phosphate → 1,2-Diacyl-sn-glycerol (dioctadecanoyl, n-C18:0) + phosphate | cytosol | - | unknown gene | -
Lysophospholipase L1 (2-acylglycerophosphotidate, n-C18:0) | 1-octadecanoyl-sn-glycerol 3-phosphate + H2O → Glycerol 3-phosphate + H+ + octadecanoate (n-C18:0) | cytosol | - | g.423.peg.2787 | -
glycerol-3-phosphate acyltransferase (C18:1) | Glycerol 3-phosphate + cis-octadec-11-enoyl-[acyl-carrier protein] (n-C18:1) → 1-octadec-11-enoyl-sn-glycerol 3-phosphate + acyl carrier protein | cytosol | 2.3.1.15 | g.423.peg.1970 and g.423.peg.156 | -
1-octadec-7-enoyl-sn-glycerol 3-phosphate O-acyltransferase (n-C18:1) | 1-octadec-11-enoyl-sn-glycerol 3-phosphate + cis-octadec-11-enoyl-[acyl-carrier protein] (n-C18:1) → acyl carrier protein + 1,2-dioctadec-11-enoyl-sn-glycerol 3-phosphate | cytosol | 2.3.1.51 | g.423.peg.4104 | -
CDP-diacylglycerol synthetase (n-C18:1) | CTP + H+ + 1,2-dioctadec-11-enoyl-sn-glycerol 3-phosphate → CDP-1,2-dioctadec-11-enoylglycerol + Diphosphate | cytosol | 2.7.7.41 | g.423.peg.829 | -
Phosphatidylglycerol synthase (n-C18:1) | CDP-1,2-dioctadec-11-enoylglycerol + Glycerol 3-phosphate → CMP + H+ + Phosphatidylglycerophosphate (dioctadec-11-enoyl, n-C18:1) | cytosol | 2.7.8.5 | g.423.peg.512 | -
Phosphatidylserine syntase (n-C18:1) | CDP-1,2-dioctadec-11-enoylglycerol + L-serine → CMP + H+ + phosphatidylserine (dioctadec-11-enoyl, n-C18:1) | cytosol | 2.7.8.8 | g.423.peg.1631 | -
Phosphatidylserine decarboxylase (n-C18:1) | H+ + phosphatidylserine (dioctadec-11-enoyl, n-C18:1) → CO2 + phosphatidylethanolamine (dioctadec-11-enoyl, n-C18:1) | cytosol | 4.1.1.65 | g.423.peg.1846 | -
Lysophospholipase L1 (2-acylglycerophosphotidate, n-C18:1) | 1-octadec-11-enoyl-sn-glycerol 3-phosphate + H2O → Glycerol 3-phosphate + H+ + octadecenoate (n-C18:1) | cytosol | - | g.423.peg.2787 | -
anteisopentadecanoyl-glycerol-3-phosphate O-acyltransferase | fa4coa,Anteiso-C15:0 CoA Anteisopentadecanoyl-CoA + Glycerol 3-phosphate + H+ → 1-anteisopentadecanoyl-sn-glycerol 3-phosphate (12-methyl-tetradecanoyl, anteiso-C15) + CoA | cytosol | - | g.423.peg.1970 and g.423.peg.156 | -
anteisopentadecanoyl-1-acylglycerol-3-phosphate O-acyltransferase | 1-anteisopentadecanoyl-sn-glycerol 3-phosphate (12-methyl-tetradecanoyl, anteiso-C15) + fa4coa,Anteiso-C15:0 CoA Anteisopentadecanoyl-CoA → CoA + H+ + 1,2-dianteisopentadecanoyl-sn-glycerol 3-phosphate (12-methyl-tetradecanoyl, anteiso-C15) | cytosol | - | g.423.peg.4104 | -
anteisopentadecanoyl-phosphatidate cytidylyltransferase | CTP + H+ + 1,2-dianteisopentadecanoyl-sn-glycerol 3-phosphate (12-methyl-tetradecanoyl, anteiso-C15) → CDP-1,2-dianteisopentadecanoylglycerol (12-methyl-tetradecanoyl, anteiso-C15) + Diphosphate | cytosol | - | g.423.peg.829 | -
anteisopentadecanoyl-CDPdiacylglycerolsn-glycerol-3-phosphate 3-phosphatidyltransferase | CDP-1,2-dianteisopentadecanoylglycerol (12-methyl-tetradecanoyl, anteiso-C15) + Glycerol 3-phosphate → CMP + H+ + Phosphatidylglycerophosphate (12-methyl-tetradecanoyl, anteiso-C15) | cytosol | - | g.423.peg.512 | -
anteisopentadecanoyl-CDPdiacylglycerol-serine O-phosphatidyltransferase | CDP-1,2-dianteisopentadecanoylglycerol (12-methyl-tetradecanoyl, anteiso-C15) + L-serine → CMP + H+ + Phosphatidylserine (12-methyl-tetradecanoyl, anteiso-C15) | cytosol | - | g.423.peg.1631 | -
anteisopentadecanoyl-phosphatidylserine decarboxylase | H+ + Phosphatidylserine (12-methyl-tetradecanoyl, anteiso-C15) → CO2 + Phosphatidylethanolamine (12-methyl-tetradecanoyl, anteiso-C15) | cytosol | - | g.423.peg.1846 | -
anteisoheptadecanoyl-glycerol-3-phosphate O-acyltransferase | fa12coa,Anteiso-C17:0 CoA Anteisoheptadecanoyl-CoA + Glycerol 3-phosphate → 1-anteisoheptadecanoyl-sn-glycerol 3-phosphate (14-methyl-hexadecanoyl, anteiso-C17) + CoA | cytosol | - | g.423.peg.156 and g.423.peg.1970 | -
anteisoheptadecanoyl-1-acylglycerol-3-phosphate O-acyltransferase | 1-anteisoheptadecanoyl-sn-glycerol 3-phosphate (14-methyl-hexadecanoyl, anteiso-C17) + fa12coa,Anteiso-C17:0 CoA Anteisoheptadecanoyl-CoA → CoA + 1,2-dianteisoheptadecanoyl-sn-glycerol 3-phosphate (14-methyl-hexadecanoyl, anteiso-C17) | cytosol | - | g.423.peg.4104 | -
anteisoheptadecanoyl-phosphatidate cytidylyltransferase | CTP + H+ + 1,2-dianteisoheptadecanoyl-sn-glycerol 3-phosphate (14-methyl-hexadecanoyl, anteiso-C17) → CDP-1,2-dianteisoheptadecanoylglycerol (14-methyl-hexadecanoyl, anteiso-C17) + Diphosphate | cytosol | - | g.423.peg.829 | -
anteisoheptadecanoyl-CDPdiacylglycerolsn-glycerol-3-phosphate 3-phosphatidyltransferase | CDP-1,2-dianteisoheptadecanoylglycerol (14-methyl-hexadecanoyl, anteiso-C17) + Glycerol 3-phosphate → CMP + H+ + Phosphatidylglycerophosphate (14-methyl-hexadecanoyl, anteiso-C17) | cytosol | - | g.423.peg.512 | -
anteisoheptadecanoyl-Phosphatidylglycerophosphate phosphohydrolase | H2O + Phosphatidylglycerophosphate (14-methyl-hexadecanoyl, anteiso-C17) → Phosphatidylglycerol (14-methyl-hexadecanoyl, anteiso-C17) + phosphate | cytosol | - | unknown gene | -
anteisoheptadecanoyl-CDPdiacylglycerol-serine O-phosphatidyltransferase | CDP-1,2-dianteisoheptadecanoylglycerol (14-methyl-hexadecanoyl, anteiso-C17) + L-serine → CMP + H+ + Phosphatidylserine (14-methyl-hexadecanoyl, anteiso-C17) | cytosol | - | g.423.peg.1631 | -
anteisoheptadecanoyl-phosphatidylserine decarboxylase | H+ + Phosphatidylserine (14-methyl-hexadecanoyl, anteiso-C17) → CO2 + Phosphatidylethanolamine (14-methyl-hexadecanoyl, anteiso-C17) | cytosol | - | g.423.peg.1846 | -
anteisoheptadecanoyl-phosphatidic acid phosphatase | H2O + 1,2-dianteisoheptadecanoyl-sn-glycerol 3-phosphate (14-methyl-hexadecanoyl, anteiso-C17) → 1,2-Dianteisoheptadecanoyl-sn-glycerol + phosphate | cytosol | - | unknown gene | -
anteisoheptadecanoyl-UDP-glucosyltransferase (monoglucosyl) | 1,2-Dianteisoheptadecanoyl-sn-glycerol + UDPglucose ⇌ H+ + Monoglucosyl-1,2 dianteisoheptadecanoylglycerol + UDP | cytosol | - | g.423.peg.982 or g.423.peg.1652 | -
anteisoheptadecanoyl-UDP-glucosyltransferase (diglucosyl) | Monoglucosyl-1,2 dianteisoheptadecanoylglycerol + UDPglucose ⇌ Diglucosyl-1,2 dianteisoheptadecanoylglycerol + H+ + UDP | cytosol | - | g.423.peg.982 or g.423.peg.1652 | -
isotetradecanoyl-glycerol-3-phosphate O-acyltransferase | Glycerol 3-phosphate + H+ + fa1coa,Iso-C14:0 CoA Isotetradecanoyl-CoA → 1-isotetradecanoyl-sn-glycerol 3-phosphate (12-methyl-tridecanoyl, iso-C14) + CoA | cytosol | - | g.423.peg.1970 and g.423.peg.156 | -
isotetradecanoyl-1-acylglycerol-3-phosphate O-acyltransferase | 1-isotetradecanoyl-sn-glycerol 3-phosphate (12-methyl-tridecanoyl, iso-C14) + fa1coa,Iso-C14:0 CoA Isotetradecanoyl-CoA → CoA + H+ + 1,2-diisotetradecanoyl-sn-glycerol 3-phosphate (12-methyl-tridecanoyl, iso-C14) | cytosol | - | g.423.peg.4104 | -
isotetradecanoyl-phosphatidate cytidylyltransferase | CTP + H+ + 1,2-diisotetradecanoyl-sn-glycerol 3-phosphate (12-methyl-tridecanoyl, iso-C14) → CDP-1,2-diisotetradecanoylglycerol (12-methyl-tridecanoyl, iso-C14) + Diphosphate | cytosol | - | g.423.peg.829 | -
isotetradecanoyl-CDPdiacylglycerolsn-glycerol-3-phosphate 3-phosphatidyltransferase | CDP-1,2-diisotetradecanoylglycerol (12-methyl-tridecanoyl, iso-C14) + Glycerol 3-phosphate → CMP + H+ + Phosphatidylglycerophosphate (12-methyltridecanoyl, iso-C14) | cytosol | - | g.423.peg.512 | -
isotetradecanoyl-CDPdiacylglycerol-serine O-phosphatidyltransferase | CDP-1,2-diisotetradecanoylglycerol (12-methyl-tridecanoyl, iso-C14) + L-serine → CMP + H+ + Phosphatidylserine (12-methyl-tridecanoyl, iso-C14) | cytosol | - | g.423.peg.1631 | -
isotetradecanoyl-phosphatidylserine decarboxylase | H+ + Phosphatidylserine (12-methyl-tridecanoyl, iso-C14) → CO2 + Phosphatidylethanolamine (12-methyl-tridecanoyl, iso-C14) | cytosol | - | g.423.peg.1846 | -
isopentadecanoyl-glycerol-3-phosphate O-acyltransferase | Glycerol 3-phosphate + H+ + fa3coa,Iso-C15:0 CoA Isopentadecanoyl-CoA → 1-isopentadecanoyl-sn-glycerol 3-phosphate (13-methyl-tetradecanoyl, iso-C15) + CoA | cytosol | - | g.423.peg.1970 and g.423.peg.156 | -
isopentadecanoyl-1-acylglycerol-3-phosphate O-acyltransferase | 1-isopentadecanoyl-sn-glycerol 3-phosphate (13-methyl-tetradecanoyl, iso-C15) + fa3coa,Iso-C15:0 CoA Isopentadecanoyl-CoA → CoA + H+ + 1,2-diisopentadecanoyl-sn-glycerol 3-phosphate (13-methyl-tetradecanoyl, iso-C15) | cytosol | - | g.423.peg.4104 | -
isopentadecanoyl-phosphatidate cytidylyltransferase | CTP + H+ + 1,2-diisopentadecanoyl-sn-glycerol 3-phosphate (13-methyl-tetradecanoyl, iso-C15) → CDP-1,2-diisopentadecanoylglycerol (13-methyl-tetradecanoyl, iso-C15) + Diphosphate | cytosol | - | g.423.peg.829 | -
isopentadecanoyl-CDPdiacylglycerolsn-glycerol-3-phosphate 3-phosphatidyltransferase | CDP-1,2-diisopentadecanoylglycerol (13-methyl-tetradecanoyl, iso-C15) + Glycerol 3-phosphate → CMP + H+ + Phosphatidylglycerophosphate (13-methyltetradecanoyl, iso-C15) | cytosol | - | g.423.peg.512 | -
isopentadecanoyl-CDPdiacylglycerol-serine O-phosphatidyltransferase | CDP-1,2-diisopentadecanoylglycerol (13-methyl-tetradecanoyl, iso-C15) + L-serine → CMP + H+ + Phosphatidylserine (13-methyl-tetradecanoyl, iso-C15) | cytosol | - | g.423.peg.1631 | -
isopentadecanoyl-phosphatidylserine decarboxylase | H+ + Phosphatidylserine (13-methyl-tetradecanoyl, iso-C15) → CO2 + Phosphatidylethanolamine (13-methyl-tetradecanoyl, iso-C15) | cytosol | - | g.423.peg.1846 | -
isohexadecanoyl-glycerol-3-phosphate O-acyltransferase | Glycerol 3-phosphate + H+ + fa6coa,Iso-C16:0 CoA Isohexadecanoyl-CoA → 1-isohexadecanoyl-sn-glycerol 3-phosphate (14-methyl-pentadecanoyl, iso-C16) + CoA | cytosol | - | g.423.peg.1970 and g.423.peg.156 | -
isohexadecanoyl-1-acylglycerol-3-phosphate O-acyltransferase | 1-isohexadecanoyl-sn-glycerol 3-phosphate (14-methyl-pentadecanoyl, iso-C16) + fa6coa,Iso-C16:0 CoA Isohexadecanoyl-CoA → CoA + H+ + 1,2-diisohexadecanoyl-sn-glycerol 3-phosphate (14-methyl-pentadecanoyl, iso-C16) | cytosol | - | g.423.peg.4104 | -
isohexadecanoyl-phosphatidate cytidylyltransferase | CTP + H+ + 1,2-diisohexadecanoyl-sn-glycerol 3-phosphate (14-methyl-pentadecanoyl, iso-C16) → CDP-1,2-diisohexadecanoylglycerol (14-methyl-pentadecanoyl, iso-C16) + Diphosphate | cytosol | - | g.423.peg.829 | -
isohexadecanoyl-CDPdiacylglycerolsn-glycerol-3-phosphate 3-phosphatidyltransferase | CDP-1,2-diisohexadecanoylglycerol (14-methyl-pentadecanoyl, iso-C16) + Glycerol 3-phosphate → CMP + H+ + Phosphatidylglycerophosphate (14-methylpentadecanoyl, iso-C16) | cytosol | - | g.423.peg.512 | -
isohexadecanoyl-CDPdiacylglycerol-serine O-phosphatidyltransferase | CDP-1,2-diisohexadecanoylglycerol (14-methyl-pentadecanoyl, iso-C16) + L-serine → CMP + H+ + Phosphatidylserine (14-methyl-pentadecanoyl, iso-C16) | cytosol | - | g.423.peg.1631 | -
isohexadecanoyl-phosphatidylserine decarboxylase | H+ + Phosphatidylserine (14-methyl-pentadecanoyl, iso-C16) → CO2 + Phosphatidylethanolamine (14-methyl-pentadecanoyl, iso-C16) | cytosol | - | g.423.peg.1846 | -
isoheptadecanoyl-glycerol-3-phosphate O-acyltransferase | Glycerol 3-phosphate + fa11coa, Iso-C17:0 CoA Isoheptadecanoyl-CoA → 1-isoheptadecanoyl-sn-glycerol 3-phosphate (15-methyl-hexadecanoyl, iso-C17) + CoA | cytosol | - | g.423.peg.1970 and g.423.peg.156 | -
isoheptadecanoyl-1-acylglycerol-3-phosphate O-acyltransferase | 1-isoheptadecanoyl-sn-glycerol 3-phosphate (15-methyl-hexadecanoyl, iso-C17) + fa11coa, Iso-C17:0 CoA Isoheptadecanoyl-CoA → CoA + 1,2-diisoheptadecanoyl-sn-glycerol 3-phosphate (15-methyl-hexadecanoyl, iso-C17) | cytosol | - | g.423.peg.4104 | -
isoheptadecanoyl-phosphatidate cytidylyltransferase | CTP + H+ + 1,2-diisoheptadecanoyl-sn-glycerol 3-phosphate (15-methyl-hexadecanoyl, iso-C17) → CDP-1,2-diisoheptadecanoylglycerol (15-methyl-hexadecanoyl, iso-C17) + Diphosphate | cytosol | - | g.423.peg.829 | -
isoheptadecanoyl-CDPdiacylglycerolsn-glycerol-3-phosphate 3-phosphatidyltransferase | CDP-1,2-diisoheptadecanoylglycerol (15-methyl-hexadecanoyl, iso-C17) + Glycerol 3-phosphate → CMP + H+ + Phosphatidylglycerophosphate (15-methyl-hexadecanoyl, iso-C17) | cytosol | - | g.423.peg.512 | -
isoheptadecanoyl-Phosphatidylglycerophosphate phosphohydrolase | H2O + Phosphatidylglycerophosphate (15-methyl-hexadecanoyl, iso-C17) → Phosphatidylglycerol (15-methyl-hexadecanoyl, iso-C17) + phosphate | cytosol | - | unknown gene | -
isoheptadecanoyl-CDPdiacylglycerol-serine O-phosphatidyltransferase | CDP-1,2-diisoheptadecanoylglycerol (15-methyl-hexadecanoyl, iso-C17) + L-serine → CMP + H+ + Phosphatidylserine (15-methyl-hexadecanoyl, iso-C17) | cytosol | - | g.423.peg.1631 | -
isoheptadecanoyl-phosphatidylserine decarboxylase | H+ + Phosphatidylserine (15-methyl-hexadecanoyl, iso-C17) → CO2 + Phosphatidylethanolamine (15-methyl-hexadecanoyl, iso-C17) | cytosol | - | g.423.peg.1846 | -
isoheptadecanoyl-phosphatidic acid phosphatase | H2O + 1,2-diisoheptadecanoyl-sn-glycerol 3-phosphate (15-methyl-hexadecanoyl, iso-C17) → 1,2-Diisoheptadecanoyl-sn-glycerol + phosphate | cytosol | - | unknown gene | -
glycerol-3-phosphate cytidylyltransferase | CTP + Glycerol 3-phosphate + H+ → CDPglycerol + Diphosphate | cytosol | 2.7.7.39 | g.423.peg.3868 | -
Glycerol-3-Phosphate Dehydrogenase (NAD) | Glycerol 3-phosphate + NAD+ ⇌ Dihydroxyacetone phosphate + H+ + NADH | cytosol | 1.1.1.8, 1.1.1.94 | g.423.peg.1072 or g.423.peg.1072 | -
Alkaline Phosphatase | Dihydroxyacetone phosphate + H2O → glycerone + phosphate | cytosol | 3.1.3, 3.1.3.1, 3.1.3.2 | g.423.peg.4110 or g.423.peg.3507 | -
glycerol-3-phosphate dehydrogenase (NADP) | Glycerol 3-phosphate + NADP+ ⇌ Dihydroxyacetone phosphate + H+ + NADPH | cytosol | 1.1.1.94 | g.423.peg.1072 or g.423.peg.1072 | -
glycerol-3-phosphate dehydrogenase (ubiquinone-8) | Glycerol 3-phosphate + Ubiquinone-8 → Dihydroxyacetone phosphate + Ubiquinol-8 | cytosol | - | g.423.peg.4201 | -
glycerol-3-phosphate dehydrogenase (menaquinone-8) | Glycerol 3-phosphate + Menaquinone 8 → Dihydroxyacetone phosphate + Menaquinol 8 | cytosol | - | g.423.peg.4201 | -
glycerol-3-phosphate dehydrogenase (demethylmenaquinone-8) | 2-Demethylmenaquinone 8 + Glycerol 3-phosphate → 2-Demethylmenaquinol 8 + Dihydroxyacetone phosphate | cytosol | 1.1.99.5 | g.423.peg.4201 | -
glycerol 3 phosphate dehydrogenase FAD irreversible | FAD + Glycerol 3-phosphate → Dihydroxyacetone phosphate + FADH2 | cytosol | - | g.423.peg.4201 | -
Phosphatidylserine syntase (n-C18:0) | CDP-1,2-dioctadecanoylglycerol + L-serine → CMP + H+ + phosphatidylserine (dioctadecanoyl, n-C18:0) | cytosol | 2.7.8.8 | g.423.peg.1631 | -
Phosphatidylserine decarboxylase (n-C18:0) | H+ + phosphatidylserine (dioctadecanoyl, n-C18:0) → CO2 + phosphatidylethanolamine (dioctadecanoyl, n-C18:0) | cytosol | 4.1.1.65 | g.423.peg.1846 | -
anteisopentadecanoyl-UDP-glucosyltransferase (monoglucosyl) | 1,2-Dianteisopentadecanoyl-sn-glycerol + UDPglucose ⇌ H+ + Monoglucosyl-1,2 dianteisopentadecanoylglycerol + UDP | cytosol | - | g.423.peg.982 or g.423.peg.1652 | -
anteisopentadecanoyl-UDP-glucosyltransferase (diglucosyl) | Monoglucosyl-1,2 dianteisopentadecanoylglycerol + UDPglucose ⇌ Diglucosyl-1,2 dianteisopentadecanoylglycerol + H+ + UDP | cytosol | - | g.423.peg.1652 or g.423.peg.982 | -
apolipoprotein N acyl transferase | Acetyl-CoA + H2O + 2,3,4,5-Tetrahydrodipicolinate ⇌ N Acetyl L 2 amino 6 oxopimelate + CoA | cytosol | - | g.423.peg.505 | -
6-carboxyhexanoate-CoA ligase | ATP + CoA + Pimelate → AMP + Pimeloyl-CoA + Diphosphate | cytosol | 6.2.1.14 | g.423.peg.2307 | -
Glycerophosphodiester Phosphodiesterase (Glycerophosphocholine) | sn-Glycero-3-phosphocholine + H2O → Choline + Glycerol 3-phosphate + H+ | cytosol | 3.1.4.2, 3.1.4.46 | (g.423.peg.1137 or g.423.peg.291) or g.423.peg.1381 | -
Lysophospholipase L1 (2-acylglycerophosphoethanolamine, n-C12:0) | 1-Acyl-sn-glycero-3-phosphoethanolamine (n-C12:0) + H2O → laurate + sn-Glycero-3-phosphoethanolamine + H+ | cytosol | - | g.423.peg.2787 | -
Glycerophosphodiester phosphodiesterase (Glycerophosphoethanolamine) | sn-Glycero-3-phosphoethanolamine + H2O → Ethanolamine + Glycerol 3-phosphate + H+ | cytosol | 3.1.4.2, 3.1.4.46 | (g.423.peg.291 or g.423.peg.1137) or g.423.peg.1381 | -
Lysophospholipase L1 (2-acylglycerophosphoethanolamine, n-C14:0) | 1-Acyl-sn-glycero-3-phosphoethanolamine (n-C14:0) + H2O → sn-Glycero-3-phosphoethanolamine + H+ + tetradecanoate (n-C14:0) | cytosol | - | g.423.peg.2787 | -
Lysophospholipase L1 (2-acylglycerophosphoethanolamine, n-C14:1) | 1-Acyl-sn-glycero-3-phosphoethanolamine (n-C14:1) + H2O → sn-Glycero-3-phosphoethanolamine + H+ + tetradecenoate (n-C14:1) | cytosol | - | g.423.peg.2787 | -
Lysophospholipase L1 (2-acylglycerophosphoethanolamine, n-C16:0) | 1-Acyl-sn-glycero-3-phosphoethanolamine (n-C16:0) + H2O → sn-Glycero-3-phosphoethanolamine + H+ + Hexadecanoate (n-C16:0) | cytosol | - | g.423.peg.2787 | -
Lysophospholipase L1 (2-acylglycerophosphoethanolamine, n-C16:1) | 1-Acyl-sn-glycero-3-phosphoethanolamine (n-C16:1) + H2O → sn-Glycero-3-phosphoethanolamine + H+ + Hexadecenoate (n-C16:1) | cytosol | - | g.423.peg.2787 | -
Lysophospholipase L1 (2-acylglycerophosphoethanolamine, n-C18:0) | 1-Acyl-sn-glycero-3-phosphoethanolamine (n-C18:0) + H2O → sn-Glycero-3-phosphoethanolamine + H+ + octadecanoate (n-C18:0) | cytosol | - | g.423.peg.2787 | -
Lysophospholipase L1 (2-acylglycerophosphoethanolamine, n-C18:1) | 1-Acyl-sn-glycero-3-phosphoethanolamine (n-C18:1) + H2O → sn-Glycero-3-phosphoethanolamine + H+ + octadecenoate (n-C18:1) | cytosol | - | g.423.peg.2787 | -
Lysophospholipase L1 (2-acylglycerophosphoglycerol, n-C12:0) | 1-Acyl-sn-glycero-3-phosphoglycerol (n-C12:0) + H2O → laurate + Glycerophosphoglycerol + H+ | cytosol | - | g.423.peg.2787 | -
Glycerophosphodiester phosphodiesterase (Glycerophosphoglycerol) | Glycerophosphoglycerol + H2O → Glycerol 3-phosphate + Glycerol + H+ | cytosol | 3.1.4.46 | (g.423.peg.1137 or g.423.peg.291) or g.423.peg.1381 | -
Lysophospholipase L1 (2-acylglycerophosphoglycerol, n-C14:0) | 1-Acyl-sn-glycero-3-phosphoglycerol (n-C14:0) + H2O → Glycerophosphoglycerol + H+ + tetradecanoate (n-C14:0) | cytosol | - | g.423.peg.2787 | -
Lysophospholipase L1 (2-acylglycerophosphoglycerol, n-C14:1) | 1-Acyl-sn-glycero-3-phosphoglycerol (n-C14:1) + H2O → Glycerophosphoglycerol + H+ + tetradecenoate (n-C14:1) | cytosol | - | g.423.peg.2787 | -
Lysophospholipase L1 (2-acylglycerophosphoglycerol, n-C16:0) | 1-Acyl-sn-glycero-3-phosphoglycerol (n-C16:0) + H2O → Glycerophosphoglycerol + H+ + Hexadecanoate (n-C16:0) | cytosol | - | g.423.peg.2787 | -
Lysophospholipase L1 (2-acylglycerophosphoglycerol, n-C16:1) | 1-Acyl-sn-glycero-3-phosphoglycerol (n-C16:1) + H2O → Glycerophosphoglycerol + H+ + Hexadecenoate (n-C16:1) | cytosol | - | g.423.peg.2787 | -
Lysophospholipase L1 (2-acylglycerophosphoglycerol, n-C18:0) | 1-Acyl-sn-glycero-3-phosphoglycerol (n-C18:0) + H2O → Glycerophosphoglycerol + H+ + octadecanoate (n-C18:0) | cytosol | - | g.423.peg.2787 | -
Lysophospholipase L1 (2-acylglycerophosphoglycerol, n-C18:1) | 1-Acyl-sn-glycero-3-phosphoglycerol (n-C18:1) + H2O → Glycerophosphoglycerol + H+ + octadecenoate (n-C18:1) | cytosol | - | g.423.peg.2787 | -
Lysophospholipase L2 (2-acylglycerophosphotidate, n-C12:0) | 2-dodecanoyl-sn-glycerol 3-phosphate + H2O → laurate + Glycerol 3-phosphate + 2 H+ | cytosol | 3.1.1.5 | g.423.peg.2787 | -
Lysophospholipase L2 (2-acylglycerophosphotidate, n-C14:0) | 2-tetradecanoyl-sn-glycerol 3-phosphate + H2O → Glycerol 3-phosphate + 2 H+ + tetradecanoate (n-C14:0) | cytosol | 3.1.1.5 | g.423.peg.2787 | -
Lysophospholipase L2 (2-acylglycerophosphotidate, n-C14:1) | 2-tetradec-7-enoyl-sn-glycerol 3-phosphate + H2O → Glycerol 3-phosphate + 2 H+ + tetradecenoate (n-C14:1) | cytosol | 3.1.1.5 | g.423.peg.2787 | -
Lysophospholipase L2 (2-acylglycerophosphotidate, n-C16:0) | 2-hexadecanoyl-sn-glycerol 3-phosphate + H2O → Glycerol 3-phosphate + 2 H+ + Hexadecanoate (n-C16:0) | cytosol | 3.1.1.5 | g.423.peg.2787 | -
Lysophospholipase L2 (2-acylglycerophosphotidate, n-C16:1) | 2-hexadec-9-enoyl-sn-glycerol 3-phosphate + H2O → Glycerol 3-phosphate + 2 H+ + Hexadecenoate (n-C16:1) | cytosol | - | g.423.peg.2787 | -
Lysophospholipase L2 (2-acylglycerophosphotidate, n-C18:0) | 2-octadecanoyl-sn-glycerol 3-phosphate + H2O → Glycerol 3-phosphate + 2 H+ + octadecanoate (n-C18:0) | cytosol | 3.1.1.5 | g.423.peg.2787 | -
Lysophospholipase L2 (2-acylglycerophosphotidate, n-C18:1) | 2-octadec-11-enoyl-sn-glycerol 3-phosphate + H2O → Glycerol 3-phosphate + 2 H+ + octadecenoate (n-C18:1) | cytosol | - | g.423.peg.2787 | -
Lysophospholipase L2 (2-acylglycerophosphoethanolamine, n-C12:0) | 2-Acyl-sn-glycero-3-phosphoethanolamine (n-C12:0) + H2O → laurate + sn-Glycero-3-phosphoethanolamine + H+ | cytosol | - | g.423.peg.2787 | -
Lysophospholipase L2 (2-acylglycerophosphoethanolamine, n-C14:0) | 2-Acyl-sn-glycero-3-phosphoethanolamine (n-C14:0) + H2O → sn-Glycero-3-phosphoethanolamine + H+ + tetradecanoate (n-C14:0) | cytosol | - | g.423.peg.2787 | -
Lysophospholipase L2 (2-acylglycerophosphoethanolamine, n-C14:1) | 2-Acyl-sn-glycero-3-phosphoethanolamine (n-C14:1) + H2O → sn-Glycero-3-phosphoethanolamine + H+ + tetradecenoate (n-C14:1) | cytosol | - | g.423.peg.2787 | -
Lysophospholipase L2 (2-acylglycerophosphoethanolamine, n-C16:0) | 2-Acyl-sn-glycero-3-phosphoethanolamine (n-C16:0) + H2O → sn-Glycero-3-phosphoethanolamine + H+ + Hexadecanoate (n-C16:0) | cytosol | 3.1.1.5 | g.423.peg.2787 | -
Lysophospholipase L2 (2-acylglycerophosphoethanolamine, n-C16:1) | 2-Acyl-sn-glycero-3-phosphoethanolamine (n-C16:1) + H2O → sn-Glycero-3-phosphoethanolamine + H+ + Hexadecenoate (n-C16:1) | cytosol | - | g.423.peg.2787 | -
Lysophospholipase L2 (2-acylglycerophosphoethanolamine, n-C18:0) | 2-Acyl-sn-glycero-3-phosphoethanolamine (n-C18:0) + H2O → sn-Glycero-3-phosphoethanolamine + H+ + octadecanoate (n-C18:0) | cytosol | 3.1.1.5 | g.423.peg.2787 | -
Lysophospholipase L2 (2-acylglycerophosphoethanolamine, n-C18:1) | 2-Acyl-sn-glycero-3-phosphoethanolamine (n-C18:1) + H2O → sn-Glycero-3-phosphoethanolamine + H+ + octadecenoate (n-C18:1) | cytosol | - | g.423.peg.2787 | -
Lysophospholipase L2 (2-acylglycerophosphoglycerol, n-C12:0) | 2-Acyl-sn-glycero-3-phosphoglycerol (n-C12:0) + H2O → laurate + Glycerophosphoglycerol + H+ | cytosol | - | g.423.peg.2787 | -
Lysophospholipase L2 (2-acylglycerophosphoglycerol, n-C14:0) | 2-Acyl-sn-glycero-3-phosphoglycerol (n-C14:0) + H2O → Glycerophosphoglycerol + H+ + tetradecanoate (n-C14:0) | cytosol | - | g.423.peg.2787 | -
Lysophospholipase L2 (2-acylglycerophosphoglycerol, n-C14:1) | 2-Acyl-sn-glycero-3-phosphoglycerol (n-C14:1) + H2O → Glycerophosphoglycerol + H+ + tetradecenoate (n-C14:1) | cytosol | - | g.423.peg.2787 | -
Lysophospholipase L2 (2-acylglycerophosphoglycerol, n-C16:0) | 2-Acyl-sn-glycero-3-phosphoglycerol (n-C16:0) + H2O → Glycerophosphoglycerol + H+ + Hexadecanoate (n-C16:0) | cytosol | - | g.423.peg.2787 | -
Lysophospholipase L2 (2-acylglycerophosphoglycerol, n-C16:1) | 2-Acyl-sn-glycero-3-phosphoglycerol (n-C16:1) + H2O → Glycerophosphoglycerol + H+ + Hexadecenoate (n-C16:1) | cytosol | - | g.423.peg.2787 | -
Lysophospholipase L2 (2-acylglycerophosphoglycerol, n-C18:0) | 2-Acyl-sn-glycero-3-phosphoglycerol (n-C18:0) + H2O → Glycerophosphoglycerol + H+ + octadecanoate (n-C18:0) | cytosol | - | g.423.peg.2787 | -
Lysophospholipase L2 (2-acylglycerophosphoglycerol, n-C18:1) | 2-Acyl-sn-glycero-3-phosphoglycerol (n-C18:1) + H2O → Glycerophosphoglycerol + H+ + octadecenoate (n-C18:1) | cytosol | - | g.423.peg.2787 | -
Phosphoethanolamine Cytidyltransferase | CTP + O-phosphonatoethanaminium(1-) + H+ → CDP-ethanolamine(1-) + Diphosphate | cytosol | 2.7.7.14 | g.423.peg.1020 | -

Genes: g.423.peg.924, g.423.peg.3, g.423.peg.136, g.423.peg.354, g.423.peg.4104, g.423.peg.982, g.423.peg.1652, g.423.peg.4110, g.423.peg.3507, g.423.peg.505, g.423.peg.2307, g.423.peg.3272, g.423.peg.3526, g.423.peg.3671, g.423.peg.829, g.423.peg.156, g.423.peg.1970, g.423.peg.3868, g.423.peg.1072, g.423.peg.4201, g.423.peg.4170, g.423.peg.1137, g.423.peg.291, g.423.peg.1381, g.423.peg.2787, g.423.peg.1020, g.423.peg.512, g.423.peg.1846, g.423.peg.1631

Subsystem: Glycerophospholipid metabolism